One subsystem of agita_genomic (mishakula-group/Dechloromonas_agitata_GSM), a genome-scale metabolic model of an organism or community that the file does not name: 25 reactions and 8 genes.

- NAD-c0 + Ethanol-c0 ⇌ H+-c0 + NADH-c0 + Acetaldehyde-c0 in the cytosol. ethanol:NAD+ oxidoreductase (EC 1.1.1.1), encoded by NZ_KI912532_1_1578478_1579611.
- NAD-c0 + Retinol-c0 ⇌ H+-c0 + NADH-c0 + Retinal-c0 in the cytosol. retinol:NAD+ oxidoreductase (EC 1.1.1.1), encoded by NZ_KI912532_1_1578478_1579611.
- H+-c0 + NADH-c0 + Propanal-c0 ⇌ NAD-c0 + Optal-c0 in the cytosol. Propane-1,3-diol:NAD+ 1-oxidoreductase (EC 1.1.1.202), encoded by NZ_KI912532_1_1578478_1579611.
- NAD-c0 + D-erythro-3-Methylmalate-c0 → CO2-c0 + NADH-c0 + 2-Oxobutyrate-c0 in the cytosol. (2R,3S)-3-methylmalate:NAD+ oxidoreductase (EC 1.1.1.85), encoded by NZ_KI912532_1_104823_103774 or NZ_KI912532_1_2012443_2011376.
- NAD-c0 + 2-phenylethanol-c0 ⇌ H+-c0 + NADH-c0 + alpha-Tolualdehyde-c0 in the cytosol. Phenylethylalcohol:NAD+ oxidoreductase (EC 1.1.1.1), encoded by NZ_KI912532_1_1578478_1579611.
- H+-c0 + 3MOP-c0 → CO2-c0 + 2-Methylbutanal-c0 in the cytosol. (3S)-3-Methyl-2-oxopentanoate carboxy-lyase (EC 4.1.1.72), no gene assigned.
- NAD-c0 + Tyrosol ⇌ H+-c0 + NADH-c0 + 4-Hydroxyphenylacetaldehyde-c0 in the cytosol. 4-Hydroxyphenylethanol:NAD+ oxidoreductase (EC 1.1.1.1), encoded by NZ_KI912532_1_1578478_1579611.
- NAD-c0 + 3-Isopropylmalate-c0 ⇌ H+-c0 + NADH-c0 + 2-isopropyl-3-oxosuccinate-c0 in the cytosol. 3-Isopropylmalate:NAD+ oxidoreductase (EC 1.1.1.85), encoded by NZ_KI912532_1_104823_103774 or NZ_KI912532_1_2012443_2011376.
- NAD-c0 + 5beta-Cholestane-3alpha,7alpha,26-triol ⇌ H+-c0 + NADH-c0 + 3alpha,7alpha-Dihydroxy-5beta-cholestan-26-al in the cytosol. rxn03282 (EC 1.1.1.1), encoded by NZ_KI912532_1_1578478_1579611.
- NAD-c0 + 3,4-Dihydroxyphenylethyleneglycol-c0 ⇌ H+-c0 + NADH-c0 + 3,4-Dihydroxymandelaldehyde-c0 in the cytosol. 3,4-dihydroxyphenylethyleneglycol:NAD+ oxidoreductase (EC 1.1.1.1), encoded by NZ_KI912532_1_1578478_1579611.
- NAD-c0 + Isoamyl alcohol-c0 ⇌ H+-c0 + NADH-c0 + 3-Methylbutanal-c0 in the cytosol. 3-Methylbutanol:NAD(P) oxidoreductase (EC 1.1.1.1), encoded by NZ_KI912532_1_1578478_1579611.
- NAD-c0 + 1-Naphthalenemethanol ⇌ H+-c0 + NADH-c0 + 1-Naphthaldehyde in the cytosol. 1-hydroxymethylnaphthalene:NAD+ oxidoreductase (EC 1.1.1.1), encoded by NZ_KI912532_1_1578478_1579611.
- NAD-c0 + (2-Naphthyl)methanol ⇌ H+-c0 + NADH-c0 + 2-Naphthaldehyde in the cytosol. (2-naphthyl)methanol:NAD+ oxidoreductase (EC 1.1.1.1), encoded by NZ_KI912532_1_1578478_1579611.
- H+-c0 + NADH-c0 + Chloral hydrate → H2O-c0 + NAD-c0 + Trichloroethanol in the cytosol. Trichloroethanol:NAD+ oxidoreductase (EC 1.1.1.1), encoded by NZ_KI912532_1_1578478_1579611.
- H2O-c0 + Acetyl-CoA-c0 + 3-Methyl-2-oxobutanoate-c0 → H+-c0 + CoA-c0 + 2-Isopropylmalate-c0 in the cytosol. acetyl-CoA:3-methyl-2-oxobutanoate C-acetyltransferase (thioester-hydrolysing, carboxymethyl-forming) (EC 2.3.3.13, 4.1.3.12), encoded by NZ_KI912532_1_3442130_3440601 or NZ_KI912532_1_367430_369079.
- 2-Isopropylmalate-c0 ⇌ H2O-c0 + 2-Isopropylmaleate-c0 in the cytosol. 2-Isopropylmalate hydro-lyase (EC 4.2.1.33), encoded by NZ_KI912532_1_105474_104836 and NZ_KI912532_1_107105_105714.
- 3-Isopropylmalate-c0 ⇌ H2O-c0 + 2-Isopropylmaleate-c0 in the cytosol. 3-Isopropylmalate hydro-lyase (EC 4.2.1.33), encoded by NZ_KI912532_1_105474_104836 and NZ_KI912532_1_107105_105714.
- 2-Isopropylmalate-c0 ⇌ 3-Isopropylmalate-c0 in the cytosol. 3-isopropylmalate dehydratase (EC 4.2.1.33), encoded by NZ_KI912532_1_105474_104836 and NZ_KI912532_1_107105_105714.
- NAD-c0 + 3-Isopropylmalate-c0 → CO2-c0 + NADH-c0 + 4MOP-c0 in the cytosol. 3-isopropylmalate dehydrogenase (EC 1.1.1.85), encoded by NZ_KI912532_1_104823_103774 or NZ_KI912532_1_2012443_2011376.
- H+-c0 + NADH-c0 + Aldophosphamide ⇌ NAD-c0 + Alcophosphamide in the cytosol. alcophosphamide:NAD+ oxidoreductase (EC 1.1.1.1), encoded by NZ_KI912532_1_1578478_1579611.
- NAD-c0 + Glycerol-c0 → H+-c0 + NADH-c0 + D-Glyceraldehyde-c0 in the cytosol. Glycerol:NAD+ oxidoreductase (EC 1.1.1.21, 1.1.1.139), encoded by NZ_KI912532_1_1578478_1579611 or NZ_KI912532_1_2258826_2259962. Closed in the default model.
- NAD-c0 + 2-Phenyl-1,3-propanediol monocarbamate ⇌ H+-c0 + NADH-c0 + 3-Carbamoyl-2-phenylpropionaldehyde in the cytosol. 2-phenyl-1,3-propanediol monocarbamate:NAD+ oxidoreductase (EC 1.1.1.1), encoded by NZ_KI912532_1_1578478_1579611.
- NAD-c0 + 4-Hydroxy-5-phenyltetrahydro-1,3-oxazin-2-one ⇌ H+-c0 + NADH-c0 + 5-Phenyl-1,3-oxazinane-2,4-dione in the cytosol. 4-hydroxy-5-phenyltetrahydro-1,3-oxazin-2-one:NAD+ oxidoreductase (EC 1.1.1.1), encoded by NZ_KI912532_1_1578478_1579611.
- NAD-c0 + trans-3-Chloro-2-propene-1-ol ⇌ H+-c0 + NADH-c0 + 3-Chloroallyl aldehyde in the cytosol. trans-3-Chloro-2-propene-1-ol:NAD+ oxidoreductase (EC 1.1.1.1), encoded by NZ_KI912532_1_1578478_1579611.
- NAD-c0 + cis-3-Chloro-2-propene-1-ol ⇌ H+-c0 + NADH-c0 + cis-3-Chloroallyl aldehyde in the cytosol. cis-3-Chloro-2-propene-1-ol:NAD+ oxidoreductase (EC 1.1.1.1), encoded by NZ_KI912532_1_1578478_1579611.

Genes: NZ_KI912532_1_1578478_1579611, NZ_KI912532_1_104823_103774, NZ_KI912532_1_2012443_2011376, NZ_KI912532_1_2258826_2259962, NZ_KI912532_1_3442130_3440601, NZ_KI912532_1_367430_369079, NZ_KI912532_1_105474_104836, NZ_KI912532_1_107105_105714

Subsystem: 3-methylbutanol biosynthesis (engineered)